modelPP_EST (edkerk/pcSecYeastSpecies): Reactions with no subsystem (part 101 of 129)
Organism: Komagataella phaffii GS115
18090 reactions and 849 genes.

reaction | equation | compartment | EC | gene rule | PMID
r_PAS_chr3_0366_peptide_translation | 1546 H2O + 773 ATP + 773 GTP + 14 L-Tyrosyl-tRNA(Tyr) + 19 L-Alanyl-tRNA(Ala) + 17 L-Arginyl-tRNA(Arg) + 18 L-Asparaginyl-tRNA(Asn) + 4 L-Cysteinyl-tRNA(Cys) + 20 L-Glutaminyl-tRNA(Gln) + 19 Glycyl-tRNA(Gly) + 9 L-Histidyl-tRNA(His) + 24 L-Isoleucyl-tRNA(Ile) + 38 L-Leucyl-tRNA(Leu) + 29 L-Lysine-tRNA (Lys) + 5 L-Methionyl-tRNA (Met) + 18 L-Phenylalanyl-tRNA(Phe) + 26 L-Prolyl-tRNA(Pro) + 18 L-Seryl-tRNA(Ser) + 19 L-Threonyl-tRNA(Thr) + 6 L-Tryptophanyl-tRNA(Trp) + 25 L-Valyl-tRNA(Val) + 26 L-Aspartyl-tRNA(Asp) + 32 L-Glutamyl-tRNA(Glu) → 1546 H+ + 1546 Phosphate + 773 ADP + 773 GDP + 14 tRNA(Tyr) + 19 tRNA(Ala) + 17 tRNA(Arg) + 18 tRNA(Asn) + 4 tRNA(Cys) + 20 tRNA(Gln) + 19 tRNA(Gly) + 9 tRNA(His) + 24 tRNA(Ile) + 38 tRNA(Leu) + 29 tRNA(Lys) + 5 tRNA(Met) + 18 tRNA(Phe) + 26 tRNA(Pro) + 18 tRNA(Ser) + 19 tRNA(Thr) + 6 tRNA(Trp) + 25 tRNA(Val) + 26 tRNA(Asp) + 32 tRNA (Glu) + PAS_chr3_0366_peptide | cytoplasm | - | - | -
r_PAS_chr3_0368_peptide_translation | 4874 H2O + 2437 ATP + 2437 GTP + 36 L-Tyrosyl-tRNA(Tyr) + 81 L-Alanyl-tRNA(Ala) + 38 L-Arginyl-tRNA(Arg) + 43 L-Asparaginyl-tRNA(Asn) + 20 L-Cysteinyl-tRNA(Cys) + 39 L-Glutaminyl-tRNA(Gln) + 68 Glycyl-tRNA(Gly) + 27 L-Histidyl-tRNA(His) + 90 L-Isoleucyl-tRNA(Ile) + 130 L-Leucyl-tRNA(Leu) + 83 L-Lysine-tRNA (Lys) + 34 L-Methionyl-tRNA (Met) + 66 L-Phenylalanyl-tRNA(Phe) + 66 L-Prolyl-tRNA(Pro) + 92 L-Seryl-tRNA(Ser) + 67 L-Threonyl-tRNA(Thr) + 15 L-Tryptophanyl-tRNA(Trp) + 83 L-Valyl-tRNA(Val) + 62 L-Aspartyl-tRNA(Asp) + 78 L-Glutamyl-tRNA(Glu) → 4874 H+ + 4874 Phosphate + 2437 ADP + 2437 GDP + 36 tRNA(Tyr) + 81 tRNA(Ala) + 38 tRNA(Arg) + 43 tRNA(Asn) + 20 tRNA(Cys) + 39 tRNA(Gln) + 68 tRNA(Gly) + 27 tRNA(His) + 90 tRNA(Ile) + 130 tRNA(Leu) + 83 tRNA(Lys) + 34 tRNA(Met) + 66 tRNA(Phe) + 66 tRNA(Pro) + 92 tRNA(Ser) + 67 tRNA(Thr) + 15 tRNA(Trp) + 83 tRNA(Val) + 62 tRNA(Asp) + 78 tRNA (Glu) + PAS_chr3_0368_peptide | cytoplasm | - | - | -
r_PAS_chr3_0369_peptide_translation | 2070 H2O + 1035 ATP + 1035 GTP + 22 L-Tyrosyl-tRNA(Tyr) + 23 L-Alanyl-tRNA(Ala) + 19 L-Arginyl-tRNA(Arg) + 25 L-Asparaginyl-tRNA(Asn) + 8 L-Cysteinyl-tRNA(Cys) + 13 L-Glutaminyl-tRNA(Gln) + 27 Glycyl-tRNA(Gly) + 10 L-Histidyl-tRNA(His) + 34 L-Isoleucyl-tRNA(Ile) + 83 L-Leucyl-tRNA(Leu) + 22 L-Lysine-tRNA (Lys) + 7 L-Methionyl-tRNA (Met) + 40 L-Phenylalanyl-tRNA(Phe) + 22 L-Prolyl-tRNA(Pro) + 48 L-Seryl-tRNA(Ser) + 34 L-Threonyl-tRNA(Thr) + 10 L-Tryptophanyl-tRNA(Trp) + 43 L-Valyl-tRNA(Val) + 13 L-Aspartyl-tRNA(Asp) + 14 L-Glutamyl-tRNA(Glu) → 2070 H+ + 2070 Phosphate + 1035 ADP + 1035 GDP + 22 tRNA(Tyr) + 23 tRNA(Ala) + 19 tRNA(Arg) + 25 tRNA(Asn) + 8 tRNA(Cys) + 13 tRNA(Gln) + 27 tRNA(Gly) + 10 tRNA(His) + 34 tRNA(Ile) + 83 tRNA(Leu) + 22 tRNA(Lys) + 7 tRNA(Met) + 40 tRNA(Phe) + 22 tRNA(Pro) + 48 tRNA(Ser) + 34 tRNA(Thr) + 10 tRNA(Trp) + 43 tRNA(Val) + 13 tRNA(Asp) + 14 tRNA (Glu) + PAS_chr3_0369_peptide | cytoplasm | - | - | -
r_PAS_chr3_0371_peptide_translation | 1538 H2O + 769 ATP + 769 GTP + 26 L-Tyrosyl-tRNA(Tyr) + 34 L-Alanyl-tRNA(Ala) + 15 L-Arginyl-tRNA(Arg) + 12 L-Asparaginyl-tRNA(Asn) + 2 L-Cysteinyl-tRNA(Cys) + 14 L-Glutaminyl-tRNA(Gln) + 32 Glycyl-tRNA(Gly) + 9 L-Histidyl-tRNA(His) + 11 L-Isoleucyl-tRNA(Ile) + 25 L-Leucyl-tRNA(Leu) + 30 L-Lysine-tRNA (Lys) + 14 L-Methionyl-tRNA (Met) + 16 L-Phenylalanyl-tRNA(Phe) + 13 L-Prolyl-tRNA(Pro) + 16 L-Seryl-tRNA(Ser) + 26 L-Threonyl-tRNA(Thr) + 5 L-Tryptophanyl-tRNA(Trp) + 29 L-Valyl-tRNA(Val) + 24 L-Aspartyl-tRNA(Asp) + 31 L-Glutamyl-tRNA(Glu) → 1538 H+ + 1538 Phosphate + 769 ADP + 769 GDP + 26 tRNA(Tyr) + 34 tRNA(Ala) + 15 tRNA(Arg) + 12 tRNA(Asn) + 2 tRNA(Cys) + 14 tRNA(Gln) + 32 tRNA(Gly) + 9 tRNA(His) + 11 tRNA(Ile) + 25 tRNA(Leu) + 30 tRNA(Lys) + 14 tRNA(Met) + 16 tRNA(Phe) + 13 tRNA(Pro) + 16 tRNA(Ser) + 26 tRNA(Thr) + 5 tRNA(Trp) + 29 tRNA(Val) + 24 tRNA(Asp) + 31 tRNA (Glu) + PAS_chr3_0371_peptide | cytoplasm | - | - | -
r_PAS_chr3_0376_peptide_translation | 2618 H2O + 1309 ATP + 1309 GTP + 16 L-Tyrosyl-tRNA(Tyr) + 39 L-Alanyl-tRNA(Ala) + 37 L-Arginyl-tRNA(Arg) + 17 L-Asparaginyl-tRNA(Asn) + 10 L-Cysteinyl-tRNA(Cys) + 15 L-Glutaminyl-tRNA(Gln) + 41 Glycyl-tRNA(Gly) + 12 L-Histidyl-tRNA(His) + 51 L-Isoleucyl-tRNA(Ile) + 54 L-Leucyl-tRNA(Leu) + 55 L-Lysine-tRNA (Lys) + 12 L-Methionyl-tRNA (Met) + 35 L-Phenylalanyl-tRNA(Phe) + 30 L-Prolyl-tRNA(Pro) + 37 L-Seryl-tRNA(Ser) + 37 L-Threonyl-tRNA(Thr) + 6 L-Tryptophanyl-tRNA(Trp) + 37 L-Valyl-tRNA(Val) + 47 L-Aspartyl-tRNA(Asp) + 66 L-Glutamyl-tRNA(Glu) → 2618 H+ + 2618 Phosphate + 1309 ADP + 1309 GDP + 16 tRNA(Tyr) + 39 tRNA(Ala) + 37 tRNA(Arg) + 17 tRNA(Asn) + 10 tRNA(Cys) + 15 tRNA(Gln) + 41 tRNA(Gly) + 12 tRNA(His) + 51 tRNA(Ile) + 54 tRNA(Leu) + 55 tRNA(Lys) + 12 tRNA(Met) + 35 tRNA(Phe) + 30 tRNA(Pro) + 37 tRNA(Ser) + 37 tRNA(Thr) + 6 tRNA(Trp) + 37 tRNA(Val) + 47 tRNA(Asp) + 66 tRNA (Glu) + PAS_chr3_0376_peptide | cytoplasm | - | - | -
r_PAS_chr3_0377_peptide_translation | 1642 H2O + 821 ATP + 821 GTP + 18 L-Tyrosyl-tRNA(Tyr) + 35 L-Alanyl-tRNA(Ala) + 22 L-Arginyl-tRNA(Arg) + 23 L-Asparaginyl-tRNA(Asn) + 15 L-Glutaminyl-tRNA(Gln) + 34 Glycyl-tRNA(Gly) + 6 L-Histidyl-tRNA(His) + 25 L-Isoleucyl-tRNA(Ile) + 34 L-Leucyl-tRNA(Leu) + 27 L-Lysine-tRNA (Lys) + 2 L-Methionyl-tRNA (Met) + 14 L-Phenylalanyl-tRNA(Phe) + 16 L-Prolyl-tRNA(Pro) + 22 L-Seryl-tRNA(Ser) + 25 L-Threonyl-tRNA(Thr) + 7 L-Tryptophanyl-tRNA(Trp) + 33 L-Valyl-tRNA(Val) + 25 L-Aspartyl-tRNA(Asp) + 27 L-Glutamyl-tRNA(Glu) → 1642 H+ + 1642 Phosphate + 821 ADP + 821 GDP + 18 tRNA(Tyr) + 35 tRNA(Ala) + 22 tRNA(Arg) + 23 tRNA(Asn) + 15 tRNA(Gln) + 34 tRNA(Gly) + 6 tRNA(His) + 25 tRNA(Ile) + 34 tRNA(Leu) + 27 tRNA(Lys) + 2 tRNA(Met) + 14 tRNA(Phe) + 16 tRNA(Pro) + 22 tRNA(Ser) + 25 tRNA(Thr) + 7 tRNA(Trp) + 33 tRNA(Val) + 25 tRNA(Asp) + 27 tRNA (Glu) + PAS_chr3_0377_peptide | cytoplasm | - | - | -
r_PAS_chr3_0381_peptide_translation | 1058 H2O + 529 ATP + 529 GTP + 8 L-Tyrosyl-tRNA(Tyr) + 20 L-Alanyl-tRNA(Ala) + 13 L-Arginyl-tRNA(Arg) + 6 L-Asparaginyl-tRNA(Asn) + 2 L-Cysteinyl-tRNA(Cys) + 13 L-Glutaminyl-tRNA(Gln) + 27 Glycyl-tRNA(Gly) + 6 L-Histidyl-tRNA(His) + 21 L-Isoleucyl-tRNA(Ile) + 24 L-Leucyl-tRNA(Leu) + 19 L-Lysine-tRNA (Lys) + 6 L-Methionyl-tRNA (Met) + 11 L-Phenylalanyl-tRNA(Phe) + 6 L-Prolyl-tRNA(Pro) + 13 L-Seryl-tRNA(Ser) + 18 L-Threonyl-tRNA(Thr) + 3 L-Tryptophanyl-tRNA(Trp) + 13 L-Valyl-tRNA(Val) + 18 L-Aspartyl-tRNA(Asp) + 17 L-Glutamyl-tRNA(Glu) → 1058 H+ + 1058 Phosphate + 529 ADP + 529 GDP + 8 tRNA(Tyr) + 20 tRNA(Ala) + 13 tRNA(Arg) + 6 tRNA(Asn) + 2 tRNA(Cys) + 13 tRNA(Gln) + 27 tRNA(Gly) + 6 tRNA(His) + 21 tRNA(Ile) + 24 tRNA(Leu) + 19 tRNA(Lys) + 6 tRNA(Met) + 11 tRNA(Phe) + 6 tRNA(Pro) + 13 tRNA(Ser) + 18 tRNA(Thr) + 3 tRNA(Trp) + 13 tRNA(Val) + 18 tRNA(Asp) + 17 tRNA (Glu) + PAS_chr3_0381_peptide | cytoplasm | - | - | -
r_PAS_chr3_0386_peptide_translation | 1658 H2O + 829 ATP + 829 GTP + 28 L-Tyrosyl-tRNA(Tyr) + 23 L-Alanyl-tRNA(Ala) + 18 L-Arginyl-tRNA(Arg) + 10 L-Asparaginyl-tRNA(Asn) + 3 L-Cysteinyl-tRNA(Cys) + 13 L-Glutaminyl-tRNA(Gln) + 24 Glycyl-tRNA(Gly) + 7 L-Histidyl-tRNA(His) + 29 L-Isoleucyl-tRNA(Ile) + 66 L-Leucyl-tRNA(Leu) + 22 L-Lysine-tRNA (Lys) + 9 L-Methionyl-tRNA (Met) + 36 L-Phenylalanyl-tRNA(Phe) + 11 L-Prolyl-tRNA(Pro) + 32 L-Seryl-tRNA(Ser) + 25 L-Threonyl-tRNA(Thr) + 9 L-Tryptophanyl-tRNA(Trp) + 22 L-Valyl-tRNA(Val) + 13 L-Aspartyl-tRNA(Asp) + 14 L-Glutamyl-tRNA(Glu) → 1658 H+ + 1658 Phosphate + 829 ADP + 829 GDP + 28 tRNA(Tyr) + 23 tRNA(Ala) + 18 tRNA(Arg) + 10 tRNA(Asn) + 3 tRNA(Cys) + 13 tRNA(Gln) + 24 tRNA(Gly) + 7 tRNA(His) + 29 tRNA(Ile) + 66 tRNA(Leu) + 22 tRNA(Lys) + 9 tRNA(Met) + 36 tRNA(Phe) + 11 tRNA(Pro) + 32 tRNA(Ser) + 25 tRNA(Thr) + 9 tRNA(Trp) + 22 tRNA(Val) + 13 tRNA(Asp) + 14 tRNA (Glu) + PAS_chr3_0386_peptide | cytoplasm | - | - | -
r_PAS_chr3_0388_peptide_translation | 1494 H2O + 747 ATP + 747 GTP + 13 L-Tyrosyl-tRNA(Tyr) + 27 L-Alanyl-tRNA(Ala) + 18 L-Arginyl-tRNA(Arg) + 21 L-Asparaginyl-tRNA(Asn) + 10 L-Cysteinyl-tRNA(Cys) + 7 L-Glutaminyl-tRNA(Gln) + 25 Glycyl-tRNA(Gly) + 11 L-Histidyl-tRNA(His) + 22 L-Isoleucyl-tRNA(Ile) + 28 L-Leucyl-tRNA(Leu) + 22 L-Lysine-tRNA (Lys) + 5 L-Methionyl-tRNA (Met) + 11 L-Phenylalanyl-tRNA(Phe) + 24 L-Prolyl-tRNA(Pro) + 16 L-Seryl-tRNA(Ser) + 31 L-Threonyl-tRNA(Thr) + 3 L-Tryptophanyl-tRNA(Trp) + 31 L-Valyl-tRNA(Val) + 20 L-Aspartyl-tRNA(Asp) + 28 L-Glutamyl-tRNA(Glu) → 1494 H+ + 1494 Phosphate + 747 ADP + 747 GDP + 13 tRNA(Tyr) + 27 tRNA(Ala) + 18 tRNA(Arg) + 21 tRNA(Asn) + 10 tRNA(Cys) + 7 tRNA(Gln) + 25 tRNA(Gly) + 11 tRNA(His) + 22 tRNA(Ile) + 28 tRNA(Leu) + 22 tRNA(Lys) + 5 tRNA(Met) + 11 tRNA(Phe) + 24 tRNA(Pro) + 16 tRNA(Ser) + 31 tRNA(Thr) + 3 tRNA(Trp) + 31 tRNA(Val) + 20 tRNA(Asp) + 28 tRNA (Glu) + PAS_chr3_0388_peptide | cytoplasm | - | - | -
r_PAS_chr3_0399_peptide_translation | 1962 H2O + 981 ATP + 981 GTP + 15 L-Tyrosyl-tRNA(Tyr) + 27 L-Alanyl-tRNA(Ala) + 19 L-Arginyl-tRNA(Arg) + 17 L-Asparaginyl-tRNA(Asn) + 12 L-Cysteinyl-tRNA(Cys) + 22 L-Glutaminyl-tRNA(Gln) + 26 Glycyl-tRNA(Gly) + 15 L-Histidyl-tRNA(His) + 35 L-Isoleucyl-tRNA(Ile) + 51 L-Leucyl-tRNA(Leu) + 25 L-Lysine-tRNA (Lys) + 8 L-Methionyl-tRNA (Met) + 19 L-Phenylalanyl-tRNA(Phe) + 27 L-Prolyl-tRNA(Pro) + 42 L-Seryl-tRNA(Ser) + 36 L-Threonyl-tRNA(Thr) + 3 L-Tryptophanyl-tRNA(Trp) + 26 L-Valyl-tRNA(Val) + 39 L-Aspartyl-tRNA(Asp) + 26 L-Glutamyl-tRNA(Glu) → 1962 H+ + 1962 Phosphate + 981 ADP + 981 GDP + 15 tRNA(Tyr) + 27 tRNA(Ala) + 19 tRNA(Arg) + 17 tRNA(Asn) + 12 tRNA(Cys) + 22 tRNA(Gln) + 26 tRNA(Gly) + 15 tRNA(His) + 35 tRNA(Ile) + 51 tRNA(Leu) + 25 tRNA(Lys) + 8 tRNA(Met) + 19 tRNA(Phe) + 27 tRNA(Pro) + 42 tRNA(Ser) + 36 tRNA(Thr) + 3 tRNA(Trp) + 26 tRNA(Val) + 39 tRNA(Asp) + 26 tRNA (Glu) + PAS_chr3_0399_peptide | cytoplasm | - | - | -
r_PAS_chr3_0402_peptide_translation | 2558 H2O + 1279 ATP + 1279 GTP + 14 L-Tyrosyl-tRNA(Tyr) + 38 L-Alanyl-tRNA(Ala) + 30 L-Arginyl-tRNA(Arg) + 30 L-Asparaginyl-tRNA(Asn) + 5 L-Cysteinyl-tRNA(Cys) + 39 L-Glutaminyl-tRNA(Gln) + 42 Glycyl-tRNA(Gly) + 6 L-Histidyl-tRNA(His) + 49 L-Isoleucyl-tRNA(Ile) + 62 L-Leucyl-tRNA(Leu) + 44 L-Lysine-tRNA (Lys) + 12 L-Methionyl-tRNA (Met) + 15 L-Phenylalanyl-tRNA(Phe) + 22 L-Prolyl-tRNA(Pro) + 50 L-Seryl-tRNA(Ser) + 45 L-Threonyl-tRNA(Thr) + 3 L-Tryptophanyl-tRNA(Trp) + 46 L-Valyl-tRNA(Val) + 42 L-Aspartyl-tRNA(Asp) + 45 L-Glutamyl-tRNA(Glu) → 2558 H+ + 2558 Phosphate + 1279 ADP + 1279 GDP + 14 tRNA(Tyr) + 38 tRNA(Ala) + 30 tRNA(Arg) + 30 tRNA(Asn) + 5 tRNA(Cys) + 39 tRNA(Gln) + 42 tRNA(Gly) + 6 tRNA(His) + 49 tRNA(Ile) + 62 tRNA(Leu) + 44 tRNA(Lys) + 12 tRNA(Met) + 15 tRNA(Phe) + 22 tRNA(Pro) + 50 tRNA(Ser) + 45 tRNA(Thr) + 3 tRNA(Trp) + 46 tRNA(Val) + 42 tRNA(Asp) + 45 tRNA (Glu) + PAS_chr3_0402_peptide | cytoplasm | - | - | -
r_PAS_chr3_0403_peptide_translation | 2694 H2O + 1347 ATP + 1347 GTP + 26 L-Tyrosyl-tRNA(Tyr) + 58 L-Alanyl-tRNA(Ala) + 35 L-Arginyl-tRNA(Arg) + 18 L-Asparaginyl-tRNA(Asn) + 7 L-Cysteinyl-tRNA(Cys) + 14 L-Glutaminyl-tRNA(Gln) + 60 Glycyl-tRNA(Gly) + 17 L-Histidyl-tRNA(His) + 40 L-Isoleucyl-tRNA(Ile) + 49 L-Leucyl-tRNA(Leu) + 38 L-Lysine-tRNA (Lys) + 10 L-Methionyl-tRNA (Met) + 25 L-Phenylalanyl-tRNA(Phe) + 34 L-Prolyl-tRNA(Pro) + 44 L-Seryl-tRNA(Ser) + 35 L-Threonyl-tRNA(Thr) + 13 L-Tryptophanyl-tRNA(Trp) + 59 L-Valyl-tRNA(Val) + 43 L-Aspartyl-tRNA(Asp) + 48 L-Glutamyl-tRNA(Glu) → 2694 H+ + 2694 Phosphate + 1347 ADP + 1347 GDP + 26 tRNA(Tyr) + 58 tRNA(Ala) + 35 tRNA(Arg) + 18 tRNA(Asn) + 7 tRNA(Cys) + 14 tRNA(Gln) + 60 tRNA(Gly) + 17 tRNA(His) + 40 tRNA(Ile) + 49 tRNA(Leu) + 38 tRNA(Lys) + 10 tRNA(Met) + 25 tRNA(Phe) + 34 tRNA(Pro) + 44 tRNA(Ser) + 35 tRNA(Thr) + 13 tRNA(Trp) + 59 tRNA(Val) + 43 tRNA(Asp) + 48 tRNA (Glu) + PAS_chr3_0403_peptide | cytoplasm | - | - | -
r_PAS_chr3_0406_peptide_translation | 1382 H2O + 691 ATP + 691 GTP + 15 L-Tyrosyl-tRNA(Tyr) + 19 L-Alanyl-tRNA(Ala) + 18 L-Arginyl-tRNA(Arg) + 14 L-Asparaginyl-tRNA(Asn) + 3 L-Cysteinyl-tRNA(Cys) + 9 L-Glutaminyl-tRNA(Gln) + 36 Glycyl-tRNA(Gly) + 7 L-Histidyl-tRNA(His) + 21 L-Isoleucyl-tRNA(Ile) + 24 L-Leucyl-tRNA(Leu) + 18 L-Lysine-tRNA (Lys) + 10 L-Methionyl-tRNA (Met) + 19 L-Phenylalanyl-tRNA(Phe) + 16 L-Prolyl-tRNA(Pro) + 26 L-Seryl-tRNA(Ser) + 19 L-Threonyl-tRNA(Thr) + 5 L-Tryptophanyl-tRNA(Trp) + 22 L-Valyl-tRNA(Val) + 19 L-Aspartyl-tRNA(Asp) + 25 L-Glutamyl-tRNA(Glu) → 1382 H+ + 1382 Phosphate + 691 ADP + 691 GDP + 15 tRNA(Tyr) + 19 tRNA(Ala) + 18 tRNA(Arg) + 14 tRNA(Asn) + 3 tRNA(Cys) + 9 tRNA(Gln) + 36 tRNA(Gly) + 7 tRNA(His) + 21 tRNA(Ile) + 24 tRNA(Leu) + 18 tRNA(Lys) + 10 tRNA(Met) + 19 tRNA(Phe) + 16 tRNA(Pro) + 26 tRNA(Ser) + 19 tRNA(Thr) + 5 tRNA(Trp) + 22 tRNA(Val) + 19 tRNA(Asp) + 25 tRNA (Glu) + PAS_chr3_0406_peptide | cytoplasm | - | - | -
r_PAS_chr3_0408_peptide_translation | 1454 H2O + 727 ATP + 727 GTP + 15 L-Tyrosyl-tRNA(Tyr) + 23 L-Alanyl-tRNA(Ala) + 24 L-Arginyl-tRNA(Arg) + 9 L-Asparaginyl-tRNA(Asn) + 5 L-Cysteinyl-tRNA(Cys) + 11 L-Glutaminyl-tRNA(Gln) + 16 Glycyl-tRNA(Gly) + 16 L-Histidyl-tRNA(His) + 17 L-Isoleucyl-tRNA(Ile) + 41 L-Leucyl-tRNA(Leu) + 27 L-Lysine-tRNA (Lys) + 11 L-Methionyl-tRNA (Met) + 19 L-Phenylalanyl-tRNA(Phe) + 21 L-Prolyl-tRNA(Pro) + 18 L-Seryl-tRNA(Ser) + 24 L-Threonyl-tRNA(Thr) + 3 L-Tryptophanyl-tRNA(Trp) + 18 L-Valyl-tRNA(Val) + 21 L-Aspartyl-tRNA(Asp) + 24 L-Glutamyl-tRNA(Glu) → 1454 H+ + 1454 Phosphate + 727 ADP + 727 GDP + 15 tRNA(Tyr) + 23 tRNA(Ala) + 24 tRNA(Arg) + 9 tRNA(Asn) + 5 tRNA(Cys) + 11 tRNA(Gln) + 16 tRNA(Gly) + 16 tRNA(His) + 17 tRNA(Ile) + 41 tRNA(Leu) + 27 tRNA(Lys) + 11 tRNA(Met) + 19 tRNA(Phe) + 21 tRNA(Pro) + 18 tRNA(Ser) + 24 tRNA(Thr) + 3 tRNA(Trp) + 18 tRNA(Val) + 21 tRNA(Asp) + 24 tRNA (Glu) + PAS_chr3_0408_peptide | cytoplasm | - | - | -
r_PAS_chr3_0409_peptide_translation | 3510 H2O + 1755 ATP + 1755 GTP + 16 L-Tyrosyl-tRNA(Tyr) + 55 L-Alanyl-tRNA(Ala) + 40 L-Arginyl-tRNA(Arg) + 39 L-Asparaginyl-tRNA(Asn) + 11 L-Cysteinyl-tRNA(Cys) + 21 L-Glutaminyl-tRNA(Gln) + 62 Glycyl-tRNA(Gly) + 20 L-Histidyl-tRNA(His) + 70 L-Isoleucyl-tRNA(Ile) + 87 L-Leucyl-tRNA(Leu) + 52 L-Lysine-tRNA (Lys) + 16 L-Methionyl-tRNA (Met) + 38 L-Phenylalanyl-tRNA(Phe) + 40 L-Prolyl-tRNA(Pro) + 75 L-Seryl-tRNA(Ser) + 58 L-Threonyl-tRNA(Thr) + 15 L-Tryptophanyl-tRNA(Trp) + 58 L-Valyl-tRNA(Val) + 38 L-Aspartyl-tRNA(Asp) + 66 L-Glutamyl-tRNA(Glu) → 3510 H+ + 3510 Phosphate + 1755 ADP + 1755 GDP + 16 tRNA(Tyr) + 55 tRNA(Ala) + 40 tRNA(Arg) + 39 tRNA(Asn) + 11 tRNA(Cys) + 21 tRNA(Gln) + 62 tRNA(Gly) + 20 tRNA(His) + 70 tRNA(Ile) + 87 tRNA(Leu) + 52 tRNA(Lys) + 16 tRNA(Met) + 38 tRNA(Phe) + 40 tRNA(Pro) + 75 tRNA(Ser) + 58 tRNA(Thr) + 15 tRNA(Trp) + 58 tRNA(Val) + 38 tRNA(Asp) + 66 tRNA (Glu) + PAS_chr3_0409_peptide | cytoplasm | - | - | -
r_PAS_chr3_0410_peptide_translation | 1742 H2O + 871 ATP + 871 GTP + 15 L-Tyrosyl-tRNA(Tyr) + 40 L-Alanyl-tRNA(Ala) + 16 L-Arginyl-tRNA(Arg) + 16 L-Asparaginyl-tRNA(Asn) + 7 L-Cysteinyl-tRNA(Cys) + 12 L-Glutaminyl-tRNA(Gln) + 36 Glycyl-tRNA(Gly) + 16 L-Histidyl-tRNA(His) + 33 L-Isoleucyl-tRNA(Ile) + 41 L-Leucyl-tRNA(Leu) + 26 L-Lysine-tRNA (Lys) + 7 L-Methionyl-tRNA (Met) + 11 L-Phenylalanyl-tRNA(Phe) + 25 L-Prolyl-tRNA(Pro) + 29 L-Seryl-tRNA(Ser) + 16 L-Threonyl-tRNA(Thr) + 3 L-Tryptophanyl-tRNA(Trp) + 34 L-Valyl-tRNA(Val) + 23 L-Aspartyl-tRNA(Asp) + 29 L-Glutamyl-tRNA(Glu) → 1742 H+ + 1742 Phosphate + 871 ADP + 871 GDP + 15 tRNA(Tyr) + 40 tRNA(Ala) + 16 tRNA(Arg) + 16 tRNA(Asn) + 7 tRNA(Cys) + 12 tRNA(Gln) + 36 tRNA(Gly) + 16 tRNA(His) + 33 tRNA(Ile) + 41 tRNA(Leu) + 26 tRNA(Lys) + 7 tRNA(Met) + 11 tRNA(Phe) + 25 tRNA(Pro) + 29 tRNA(Ser) + 16 tRNA(Thr) + 3 tRNA(Trp) + 34 tRNA(Val) + 23 tRNA(Asp) + 29 tRNA (Glu) + PAS_chr3_0410_peptide | cytoplasm | - | - | -
r_PAS_chr3_0417_peptide_translation | 1870 H2O + 935 ATP + 935 GTP + 18 L-Tyrosyl-tRNA(Tyr) + 37 L-Alanyl-tRNA(Ala) + 18 L-Arginyl-tRNA(Arg) + 27 L-Asparaginyl-tRNA(Asn) + 14 L-Cysteinyl-tRNA(Cys) + 10 L-Glutaminyl-tRNA(Gln) + 25 Glycyl-tRNA(Gly) + 8 L-Histidyl-tRNA(His) + 25 L-Isoleucyl-tRNA(Ile) + 47 L-Leucyl-tRNA(Leu) + 27 L-Lysine-tRNA (Lys) + 9 L-Methionyl-tRNA (Met) + 24 L-Phenylalanyl-tRNA(Phe) + 17 L-Prolyl-tRNA(Pro) + 42 L-Seryl-tRNA(Ser) + 32 L-Threonyl-tRNA(Thr) + 3 L-Tryptophanyl-tRNA(Trp) + 27 L-Valyl-tRNA(Val) + 29 L-Aspartyl-tRNA(Asp) + 28 L-Glutamyl-tRNA(Glu) → 1870 H+ + 1870 Phosphate + 935 ADP + 935 GDP + 18 tRNA(Tyr) + 37 tRNA(Ala) + 18 tRNA(Arg) + 27 tRNA(Asn) + 14 tRNA(Cys) + 10 tRNA(Gln) + 25 tRNA(Gly) + 8 tRNA(His) + 25 tRNA(Ile) + 47 tRNA(Leu) + 27 tRNA(Lys) + 9 tRNA(Met) + 24 tRNA(Phe) + 17 tRNA(Pro) + 42 tRNA(Ser) + 32 tRNA(Thr) + 3 tRNA(Trp) + 27 tRNA(Val) + 29 tRNA(Asp) + 28 tRNA (Glu) + PAS_chr3_0417_peptide | cytoplasm | - | - | -
r_PAS_chr3_0424_peptide_translation | 654 H2O + 327 ATP + 327 GTP + 10 L-Tyrosyl-tRNA(Tyr) + 10 L-Alanyl-tRNA(Ala) + 7 L-Arginyl-tRNA(Arg) + 4 L-Asparaginyl-tRNA(Asn) + 3 L-Cysteinyl-tRNA(Cys) + 3 L-Glutaminyl-tRNA(Gln) + 11 Glycyl-tRNA(Gly) + 5 L-Histidyl-tRNA(His) + 13 L-Isoleucyl-tRNA(Ile) + 19 L-Leucyl-tRNA(Leu) + 8 L-Lysine-tRNA (Lys) + 4 L-Methionyl-tRNA (Met) + 10 L-Phenylalanyl-tRNA(Phe) + 12 L-Prolyl-tRNA(Pro) + 8 L-Seryl-tRNA(Ser) + 7 L-Threonyl-tRNA(Thr) + 3 L-Tryptophanyl-tRNA(Trp) + 12 L-Valyl-tRNA(Val) + 7 L-Aspartyl-tRNA(Asp) + 7 L-Glutamyl-tRNA(Glu) → 654 H+ + 654 Phosphate + 327 ADP + 327 GDP + 10 tRNA(Tyr) + 10 tRNA(Ala) + 7 tRNA(Arg) + 4 tRNA(Asn) + 3 tRNA(Cys) + 3 tRNA(Gln) + 11 tRNA(Gly) + 5 tRNA(His) + 13 tRNA(Ile) + 19 tRNA(Leu) + 8 tRNA(Lys) + 4 tRNA(Met) + 10 tRNA(Phe) + 12 tRNA(Pro) + 8 tRNA(Ser) + 7 tRNA(Thr) + 3 tRNA(Trp) + 12 tRNA(Val) + 7 tRNA(Asp) + 7 tRNA (Glu) + PAS_chr3_0424_peptide | cytoplasm | - | - | -
r_PAS_chr3_0425_peptide_translation | 1414 H2O + 707 ATP + 707 GTP + 22 L-Tyrosyl-tRNA(Tyr) + 10 L-Alanyl-tRNA(Ala) + 15 L-Arginyl-tRNA(Arg) + 9 L-Asparaginyl-tRNA(Asn) + 2 L-Cysteinyl-tRNA(Cys) + 25 L-Glutaminyl-tRNA(Gln) + 17 Glycyl-tRNA(Gly) + 16 L-Histidyl-tRNA(His) + 26 L-Isoleucyl-tRNA(Ile) + 29 L-Leucyl-tRNA(Leu) + 22 L-Lysine-tRNA (Lys) + 5 L-Methionyl-tRNA (Met) + 30 L-Phenylalanyl-tRNA(Phe) + 19 L-Prolyl-tRNA(Pro) + 20 L-Seryl-tRNA(Ser) + 22 L-Threonyl-tRNA(Thr) + 6 L-Tryptophanyl-tRNA(Trp) + 24 L-Valyl-tRNA(Val) + 20 L-Aspartyl-tRNA(Asp) + 14 L-Glutamyl-tRNA(Glu) → 1414 H+ + 1414 Phosphate + 707 ADP + 707 GDP + 22 tRNA(Tyr) + 10 tRNA(Ala) + 15 tRNA(Arg) + 9 tRNA(Asn) + 2 tRNA(Cys) + 25 tRNA(Gln) + 17 tRNA(Gly) + 16 tRNA(His) + 26 tRNA(Ile) + 29 tRNA(Leu) + 22 tRNA(Lys) + 5 tRNA(Met) + 30 tRNA(Phe) + 19 tRNA(Pro) + 20 tRNA(Ser) + 22 tRNA(Thr) + 6 tRNA(Trp) + 24 tRNA(Val) + 20 tRNA(Asp) + 14 tRNA (Glu) + PAS_chr3_0425_peptide | cytoplasm | - | - | -
r_PAS_chr3_0428_peptide_translation | 402 H2O + 201 ATP + 201 GTP + 2 L-Tyrosyl-tRNA(Tyr) + 6 L-Alanyl-tRNA(Ala) + 5 L-Arginyl-tRNA(Arg) + 10 L-Asparaginyl-tRNA(Asn) + 4 L-Cysteinyl-tRNA(Cys) + 3 L-Glutaminyl-tRNA(Gln) + 5 Glycyl-tRNA(Gly) + L-Histidyl-tRNA(His) + 8 L-Leucyl-tRNA(Leu) + 11 L-Lysine-tRNA (Lys) + 6 L-Methionyl-tRNA (Met) + 3 L-Phenylalanyl-tRNA(Phe) + 10 L-Prolyl-tRNA(Pro) + 3 L-Seryl-tRNA(Ser) + 3 L-Threonyl-tRNA(Thr) + 2 L-Tryptophanyl-tRNA(Trp) + 3 L-Valyl-tRNA(Val) + 9 L-Aspartyl-tRNA(Asp) + 6 L-Glutamyl-tRNA(Glu) → 402 H+ + 402 Phosphate + 201 ADP + 201 GDP + 2 tRNA(Tyr) + 6 tRNA(Ala) + 5 tRNA(Arg) + 10 tRNA(Asn) + 4 tRNA(Cys) + 3 tRNA(Gln) + 5 tRNA(Gly) + tRNA(His) + 8 tRNA(Leu) + 11 tRNA(Lys) + 6 tRNA(Met) + 3 tRNA(Phe) + 10 tRNA(Pro) + 3 tRNA(Ser) + 3 tRNA(Thr) + 2 tRNA(Trp) + 3 tRNA(Val) + 9 tRNA(Asp) + 6 tRNA (Glu) + PAS_chr3_0428_peptide | cytoplasm | - | - | -
r_PAS_chr3_0429_peptide_translation | 1226 H2O + 613 ATP + 613 GTP + 14 L-Tyrosyl-tRNA(Tyr) + 11 L-Alanyl-tRNA(Ala) + 9 L-Arginyl-tRNA(Arg) + 22 L-Asparaginyl-tRNA(Asn) + 3 L-Cysteinyl-tRNA(Cys) + 11 L-Glutaminyl-tRNA(Gln) + 22 Glycyl-tRNA(Gly) + 6 L-Histidyl-tRNA(His) + 20 L-Isoleucyl-tRNA(Ile) + 39 L-Leucyl-tRNA(Leu) + 20 L-Lysine-tRNA (Lys) + 10 L-Methionyl-tRNA (Met) + 11 L-Phenylalanyl-tRNA(Phe) + 13 L-Prolyl-tRNA(Pro) + 28 L-Seryl-tRNA(Ser) + 23 L-Threonyl-tRNA(Thr) + 5 L-Tryptophanyl-tRNA(Trp) + 21 L-Valyl-tRNA(Val) + 7 L-Aspartyl-tRNA(Asp) + 11 L-Glutamyl-tRNA(Glu) → 1226 H+ + 1226 Phosphate + 613 ADP + 613 GDP + 14 tRNA(Tyr) + 11 tRNA(Ala) + 9 tRNA(Arg) + 22 tRNA(Asn) + 3 tRNA(Cys) + 11 tRNA(Gln) + 22 tRNA(Gly) + 6 tRNA(His) + 20 tRNA(Ile) + 39 tRNA(Leu) + 20 tRNA(Lys) + 10 tRNA(Met) + 11 tRNA(Phe) + 13 tRNA(Pro) + 28 tRNA(Ser) + 23 tRNA(Thr) + 5 tRNA(Trp) + 21 tRNA(Val) + 7 tRNA(Asp) + 11 tRNA (Glu) + PAS_chr3_0429_peptide | cytoplasm | - | - | -
r_PAS_chr3_0434_peptide_translation | 2806 H2O + 1403 ATP + 1403 GTP + 30 L-Tyrosyl-tRNA(Tyr) + 46 L-Alanyl-tRNA(Ala) + 21 L-Arginyl-tRNA(Arg) + 44 L-Asparaginyl-tRNA(Asn) + 10 L-Cysteinyl-tRNA(Cys) + 23 L-Glutaminyl-tRNA(Gln) + 42 Glycyl-tRNA(Gly) + 9 L-Histidyl-tRNA(His) + 41 L-Isoleucyl-tRNA(Ile) + 76 L-Leucyl-tRNA(Leu) + 45 L-Lysine-tRNA (Lys) + 8 L-Methionyl-tRNA (Met) + 47 L-Phenylalanyl-tRNA(Phe) + 24 L-Prolyl-tRNA(Pro) + 72 L-Seryl-tRNA(Ser) + 40 L-Threonyl-tRNA(Thr) + 4 L-Tryptophanyl-tRNA(Trp) + 37 L-Valyl-tRNA(Val) + 44 L-Aspartyl-tRNA(Asp) + 38 L-Glutamyl-tRNA(Glu) → 2806 H+ + 2806 Phosphate + 1403 ADP + 1403 GDP + 30 tRNA(Tyr) + 46 tRNA(Ala) + 21 tRNA(Arg) + 44 tRNA(Asn) + 10 tRNA(Cys) + 23 tRNA(Gln) + 42 tRNA(Gly) + 9 tRNA(His) + 41 tRNA(Ile) + 76 tRNA(Leu) + 45 tRNA(Lys) + 8 tRNA(Met) + 47 tRNA(Phe) + 24 tRNA(Pro) + 72 tRNA(Ser) + 40 tRNA(Thr) + 4 tRNA(Trp) + 37 tRNA(Val) + 44 tRNA(Asp) + 38 tRNA (Glu) + PAS_chr3_0434_peptide | cytoplasm | - | - | -
r_PAS_chr3_0440_peptide_translation | 2214 H2O + 1107 ATP + 1107 GTP + 15 L-Tyrosyl-tRNA(Tyr) + 47 L-Alanyl-tRNA(Ala) + 22 L-Arginyl-tRNA(Arg) + 24 L-Asparaginyl-tRNA(Asn) + 5 L-Cysteinyl-tRNA(Cys) + 20 L-Glutaminyl-tRNA(Gln) + 44 Glycyl-tRNA(Gly) + 12 L-Histidyl-tRNA(His) + 36 L-Isoleucyl-tRNA(Ile) + 51 L-Leucyl-tRNA(Leu) + 27 L-Lysine-tRNA (Lys) + 19 L-Methionyl-tRNA (Met) + 42 L-Phenylalanyl-tRNA(Phe) + 20 L-Prolyl-tRNA(Pro) + 34 L-Seryl-tRNA(Ser) + 25 L-Threonyl-tRNA(Thr) + 14 L-Tryptophanyl-tRNA(Trp) + 43 L-Valyl-tRNA(Val) + 31 L-Aspartyl-tRNA(Asp) + 22 L-Glutamyl-tRNA(Glu) → 2214 H+ + 2214 Phosphate + 1107 ADP + 1107 GDP + 15 tRNA(Tyr) + 47 tRNA(Ala) + 22 tRNA(Arg) + 24 tRNA(Asn) + 5 tRNA(Cys) + 20 tRNA(Gln) + 44 tRNA(Gly) + 12 tRNA(His) + 36 tRNA(Ile) + 51 tRNA(Leu) + 27 tRNA(Lys) + 19 tRNA(Met) + 42 tRNA(Phe) + 20 tRNA(Pro) + 34 tRNA(Ser) + 25 tRNA(Thr) + 14 tRNA(Trp) + 43 tRNA(Val) + 31 tRNA(Asp) + 22 tRNA (Glu) + PAS_chr3_0440_peptide | cytoplasm | - | - | -
r_PAS_chr3_0446_peptide_translation | 1422 H2O + 711 ATP + 711 GTP + 9 L-Tyrosyl-tRNA(Tyr) + 31 L-Alanyl-tRNA(Ala) + 10 L-Arginyl-tRNA(Arg) + 19 L-Asparaginyl-tRNA(Asn) + L-Cysteinyl-tRNA(Cys) + 11 L-Glutaminyl-tRNA(Gln) + 14 Glycyl-tRNA(Gly) + 7 L-Histidyl-tRNA(His) + 20 L-Isoleucyl-tRNA(Ile) + 35 L-Leucyl-tRNA(Leu) + 33 L-Lysine-tRNA (Lys) + 3 L-Methionyl-tRNA (Met) + 13 L-Phenylalanyl-tRNA(Phe) + 18 L-Prolyl-tRNA(Pro) + 24 L-Seryl-tRNA(Ser) + 21 L-Threonyl-tRNA(Thr) + 3 L-Tryptophanyl-tRNA(Trp) + 36 L-Valyl-tRNA(Val) + 26 L-Aspartyl-tRNA(Asp) + 21 L-Glutamyl-tRNA(Glu) → 1422 H+ + 1422 Phosphate + 711 ADP + 711 GDP + 9 tRNA(Tyr) + 31 tRNA(Ala) + 10 tRNA(Arg) + 19 tRNA(Asn) + tRNA(Cys) + 11 tRNA(Gln) + 14 tRNA(Gly) + 7 tRNA(His) + 20 tRNA(Ile) + 35 tRNA(Leu) + 33 tRNA(Lys) + 3 tRNA(Met) + 13 tRNA(Phe) + 18 tRNA(Pro) + 24 tRNA(Ser) + 21 tRNA(Thr) + 3 tRNA(Trp) + 36 tRNA(Val) + 26 tRNA(Asp) + 21 tRNA (Glu) + PAS_chr3_0446_peptide | cytoplasm | - | - | -
r_PAS_chr3_0447_peptide_translation | 1422 H2O + 711 ATP + 711 GTP + 9 L-Tyrosyl-tRNA(Tyr) + 29 L-Alanyl-tRNA(Ala) + 13 L-Arginyl-tRNA(Arg) + 19 L-Asparaginyl-tRNA(Asn) + 10 L-Glutaminyl-tRNA(Gln) + 12 Glycyl-tRNA(Gly) + 6 L-Histidyl-tRNA(His) + 19 L-Isoleucyl-tRNA(Ile) + 37 L-Leucyl-tRNA(Leu) + 31 L-Lysine-tRNA (Lys) + 3 L-Methionyl-tRNA (Met) + 17 L-Phenylalanyl-tRNA(Phe) + 19 L-Prolyl-tRNA(Pro) + 26 L-Seryl-tRNA(Ser) + 19 L-Threonyl-tRNA(Thr) + 3 L-Tryptophanyl-tRNA(Trp) + 34 L-Valyl-tRNA(Val) + 26 L-Aspartyl-tRNA(Asp) + 23 L-Glutamyl-tRNA(Glu) → 1422 H+ + 1422 Phosphate + 711 ADP + 711 GDP + 9 tRNA(Tyr) + 29 tRNA(Ala) + 13 tRNA(Arg) + 19 tRNA(Asn) + 10 tRNA(Gln) + 12 tRNA(Gly) + 6 tRNA(His) + 19 tRNA(Ile) + 37 tRNA(Leu) + 31 tRNA(Lys) + 3 tRNA(Met) + 17 tRNA(Phe) + 19 tRNA(Pro) + 26 tRNA(Ser) + 19 tRNA(Thr) + 3 tRNA(Trp) + 34 tRNA(Val) + 26 tRNA(Asp) + 23 tRNA (Glu) + PAS_chr3_0447_peptide | cytoplasm | - | - | -
r_PAS_chr3_0448_peptide_translation | 1422 H2O + 711 ATP + 711 GTP + 8 L-Tyrosyl-tRNA(Tyr) + 29 L-Alanyl-tRNA(Ala) + 13 L-Arginyl-tRNA(Arg) + 19 L-Asparaginyl-tRNA(Asn) + L-Cysteinyl-tRNA(Cys) + 11 L-Glutaminyl-tRNA(Gln) + 15 Glycyl-tRNA(Gly) + 6 L-Histidyl-tRNA(His) + 15 L-Isoleucyl-tRNA(Ile) + 37 L-Leucyl-tRNA(Leu) + 30 L-Lysine-tRNA (Lys) + 4 L-Methionyl-tRNA (Met) + 16 L-Phenylalanyl-tRNA(Phe) + 19 L-Prolyl-tRNA(Pro) + 22 L-Seryl-tRNA(Ser) + 22 L-Threonyl-tRNA(Thr) + 3 L-Tryptophanyl-tRNA(Trp) + 37 L-Valyl-tRNA(Val) + 28 L-Aspartyl-tRNA(Asp) + 20 L-Glutamyl-tRNA(Glu) → 1422 H+ + 1422 Phosphate + 711 ADP + 711 GDP + 8 tRNA(Tyr) + 29 tRNA(Ala) + 13 tRNA(Arg) + 19 tRNA(Asn) + tRNA(Cys) + 11 tRNA(Gln) + 15 tRNA(Gly) + 6 tRNA(His) + 15 tRNA(Ile) + 37 tRNA(Leu) + 30 tRNA(Lys) + 4 tRNA(Met) + 16 tRNA(Phe) + 19 tRNA(Pro) + 22 tRNA(Ser) + 22 tRNA(Thr) + 3 tRNA(Trp) + 37 tRNA(Val) + 28 tRNA(Asp) + 20 tRNA (Glu) + PAS_chr3_0448_peptide | cytoplasm | - | - | -
r_PAS_chr3_0449_peptide_translation | 1422 H2O + 711 ATP + 711 GTP + 9 L-Tyrosyl-tRNA(Tyr) + 28 L-Alanyl-tRNA(Ala) + 11 L-Arginyl-tRNA(Arg) + 20 L-Asparaginyl-tRNA(Asn) + 11 L-Glutaminyl-tRNA(Gln) + 15 Glycyl-tRNA(Gly) + 7 L-Histidyl-tRNA(His) + 19 L-Isoleucyl-tRNA(Ile) + 34 L-Leucyl-tRNA(Leu) + 32 L-Lysine-tRNA (Lys) + 2 L-Methionyl-tRNA (Met) + 16 L-Phenylalanyl-tRNA(Phe) + 17 L-Prolyl-tRNA(Pro) + 28 L-Seryl-tRNA(Ser) + 20 L-Threonyl-tRNA(Thr) + 3 L-Tryptophanyl-tRNA(Trp) + 36 L-Valyl-tRNA(Val) + 25 L-Aspartyl-tRNA(Asp) + 22 L-Glutamyl-tRNA(Glu) → 1422 H+ + 1422 Phosphate + 711 ADP + 711 GDP + 9 tRNA(Tyr) + 28 tRNA(Ala) + 11 tRNA(Arg) + 20 tRNA(Asn) + 11 tRNA(Gln) + 15 tRNA(Gly) + 7 tRNA(His) + 19 tRNA(Ile) + 34 tRNA(Leu) + 32 tRNA(Lys) + 2 tRNA(Met) + 16 tRNA(Phe) + 17 tRNA(Pro) + 28 tRNA(Ser) + 20 tRNA(Thr) + 3 tRNA(Trp) + 36 tRNA(Val) + 25 tRNA(Asp) + 22 tRNA (Glu) + PAS_chr3_0449_peptide | cytoplasm | - | - | -
r_PAS_chr3_0454_peptide_translation | 1154 H2O + 577 ATP + 577 GTP + 14 L-Tyrosyl-tRNA(Tyr) + 18 L-Alanyl-tRNA(Ala) + 7 L-Arginyl-tRNA(Arg) + 16 L-Asparaginyl-tRNA(Asn) + 5 L-Cysteinyl-tRNA(Cys) + 9 L-Glutaminyl-tRNA(Gln) + 10 Glycyl-tRNA(Gly) + 6 L-Histidyl-tRNA(His) + 23 L-Isoleucyl-tRNA(Ile) + 40 L-Leucyl-tRNA(Leu) + 12 L-Lysine-tRNA (Lys) + 6 L-Methionyl-tRNA (Met) + 19 L-Phenylalanyl-tRNA(Phe) + 9 L-Prolyl-tRNA(Pro) + 32 L-Seryl-tRNA(Ser) + 14 L-Threonyl-tRNA(Thr) + 8 L-Tryptophanyl-tRNA(Trp) + 27 L-Valyl-tRNA(Val) + 8 L-Aspartyl-tRNA(Asp) + 5 L-Glutamyl-tRNA(Glu) → 1154 H+ + 1154 Phosphate + 577 ADP + 577 GDP + 14 tRNA(Tyr) + 18 tRNA(Ala) + 7 tRNA(Arg) + 16 tRNA(Asn) + 5 tRNA(Cys) + 9 tRNA(Gln) + 10 tRNA(Gly) + 6 tRNA(His) + 23 tRNA(Ile) + 40 tRNA(Leu) + 12 tRNA(Lys) + 6 tRNA(Met) + 19 tRNA(Phe) + 9 tRNA(Pro) + 32 tRNA(Ser) + 14 tRNA(Thr) + 8 tRNA(Trp) + 27 tRNA(Val) + 8 tRNA(Asp) + 5 tRNA (Glu) + PAS_chr3_0454_peptide | cytoplasm | - | - | -
r_PAS_chr3_0456_peptide_translation | 2246 H2O + 1123 ATP + 1123 GTP + 13 L-Tyrosyl-tRNA(Tyr) + 55 L-Alanyl-tRNA(Ala) + 13 L-Arginyl-tRNA(Arg) + 33 L-Asparaginyl-tRNA(Asn) + 23 L-Glutaminyl-tRNA(Gln) + 38 Glycyl-tRNA(Gly) + 19 L-Histidyl-tRNA(His) + 26 L-Isoleucyl-tRNA(Ile) + 48 L-Leucyl-tRNA(Leu) + 38 L-Lysine-tRNA (Lys) + 9 L-Methionyl-tRNA (Met) + 40 L-Phenylalanyl-tRNA(Phe) + 19 L-Prolyl-tRNA(Pro) + 38 L-Seryl-tRNA(Ser) + 39 L-Threonyl-tRNA(Thr) + 8 L-Tryptophanyl-tRNA(Trp) + 38 L-Valyl-tRNA(Val) + 27 L-Aspartyl-tRNA(Asp) + 37 L-Glutamyl-tRNA(Glu) → 2246 H+ + 2246 Phosphate + 1123 ADP + 1123 GDP + 13 tRNA(Tyr) + 55 tRNA(Ala) + 13 tRNA(Arg) + 33 tRNA(Asn) + 23 tRNA(Gln) + 38 tRNA(Gly) + 19 tRNA(His) + 26 tRNA(Ile) + 48 tRNA(Leu) + 38 tRNA(Lys) + 9 tRNA(Met) + 40 tRNA(Phe) + 19 tRNA(Pro) + 38 tRNA(Ser) + 39 tRNA(Thr) + 8 tRNA(Trp) + 38 tRNA(Val) + 27 tRNA(Asp) + 37 tRNA (Glu) + PAS_chr3_0456_peptide | cytoplasm | - | - | -
r_PAS_chr3_0460_peptide_translation | 934 H2O + 467 ATP + 467 GTP + 4 L-Tyrosyl-tRNA(Tyr) + 26 L-Alanyl-tRNA(Ala) + 9 L-Arginyl-tRNA(Arg) + 9 L-Asparaginyl-tRNA(Asn) + L-Cysteinyl-tRNA(Cys) + 21 L-Glutaminyl-tRNA(Gln) + 9 Glycyl-tRNA(Gly) + L-Histidyl-tRNA(His) + 14 L-Isoleucyl-tRNA(Ile) + 24 L-Leucyl-tRNA(Leu) + 17 L-Lysine-tRNA (Lys) + 2 L-Methionyl-tRNA (Met) + 7 L-Phenylalanyl-tRNA(Phe) + 5 L-Prolyl-tRNA(Pro) + 23 L-Seryl-tRNA(Ser) + 11 L-Threonyl-tRNA(Thr) + 2 L-Tryptophanyl-tRNA(Trp) + 25 L-Valyl-tRNA(Val) + 7 L-Aspartyl-tRNA(Asp) + 16 L-Glutamyl-tRNA(Glu) → 934 H+ + 934 Phosphate + 467 ADP + 467 GDP + 4 tRNA(Tyr) + 26 tRNA(Ala) + 9 tRNA(Arg) + 9 tRNA(Asn) + tRNA(Cys) + 21 tRNA(Gln) + 9 tRNA(Gly) + tRNA(His) + 14 tRNA(Ile) + 24 tRNA(Leu) + 17 tRNA(Lys) + 2 tRNA(Met) + 7 tRNA(Phe) + 5 tRNA(Pro) + 23 tRNA(Ser) + 11 tRNA(Thr) + 2 tRNA(Trp) + 25 tRNA(Val) + 7 tRNA(Asp) + 16 tRNA (Glu) + PAS_chr3_0460_peptide | cytoplasm | - | - | -
r_PAS_chr3_0462_peptide_translation | 3930 H2O + 1965 ATP + 1965 GTP + 35 L-Tyrosyl-tRNA(Tyr) + 67 L-Alanyl-tRNA(Ala) + 39 L-Arginyl-tRNA(Arg) + 44 L-Asparaginyl-tRNA(Asn) + 6 L-Cysteinyl-tRNA(Cys) + 26 L-Glutaminyl-tRNA(Gln) + 81 Glycyl-tRNA(Gly) + 20 L-Histidyl-tRNA(His) + 66 L-Isoleucyl-tRNA(Ile) + 76 L-Leucyl-tRNA(Leu) + 83 L-Lysine-tRNA (Lys) + 11 L-Methionyl-tRNA (Met) + 46 L-Phenylalanyl-tRNA(Phe) + 36 L-Prolyl-tRNA(Pro) + 63 L-Seryl-tRNA(Ser) + 51 L-Threonyl-tRNA(Thr) + 9 L-Tryptophanyl-tRNA(Trp) + 76 L-Valyl-tRNA(Val) + 66 L-Aspartyl-tRNA(Asp) + 81 L-Glutamyl-tRNA(Glu) → 3930 H+ + 3930 Phosphate + 1965 ADP + 1965 GDP + 35 tRNA(Tyr) + 67 tRNA(Ala) + 39 tRNA(Arg) + 44 tRNA(Asn) + 6 tRNA(Cys) + 26 tRNA(Gln) + 81 tRNA(Gly) + 20 tRNA(His) + 66 tRNA(Ile) + 76 tRNA(Leu) + 83 tRNA(Lys) + 11 tRNA(Met) + 46 tRNA(Phe) + 36 tRNA(Pro) + 63 tRNA(Ser) + 51 tRNA(Thr) + 9 tRNA(Trp) + 76 tRNA(Val) + 66 tRNA(Asp) + 81 tRNA (Glu) + PAS_chr3_0462_peptide | cytoplasm | - | - | -
r_PAS_chr3_0467_peptide_translation | 2110 H2O + 1055 ATP + 1055 GTP + 29 L-Tyrosyl-tRNA(Tyr) + 25 L-Alanyl-tRNA(Ala) + 24 L-Arginyl-tRNA(Arg) + 21 L-Asparaginyl-tRNA(Asn) + 3 L-Cysteinyl-tRNA(Cys) + 19 L-Glutaminyl-tRNA(Gln) + 22 Glycyl-tRNA(Gly) + 10 L-Histidyl-tRNA(His) + 35 L-Isoleucyl-tRNA(Ile) + 69 L-Leucyl-tRNA(Leu) + 34 L-Lysine-tRNA (Lys) + 26 L-Methionyl-tRNA (Met) + 42 L-Phenylalanyl-tRNA(Phe) + 17 L-Prolyl-tRNA(Pro) + 40 L-Seryl-tRNA(Ser) + 26 L-Threonyl-tRNA(Thr) + 14 L-Tryptophanyl-tRNA(Trp) + 26 L-Valyl-tRNA(Val) + 20 L-Aspartyl-tRNA(Asp) + 25 L-Glutamyl-tRNA(Glu) → 2110 H+ + 2110 Phosphate + 1055 ADP + 1055 GDP + 29 tRNA(Tyr) + 25 tRNA(Ala) + 24 tRNA(Arg) + 21 tRNA(Asn) + 3 tRNA(Cys) + 19 tRNA(Gln) + 22 tRNA(Gly) + 10 tRNA(His) + 35 tRNA(Ile) + 69 tRNA(Leu) + 34 tRNA(Lys) + 26 tRNA(Met) + 42 tRNA(Phe) + 17 tRNA(Pro) + 40 tRNA(Ser) + 26 tRNA(Thr) + 14 tRNA(Trp) + 26 tRNA(Val) + 20 tRNA(Asp) + 25 tRNA (Glu) + PAS_chr3_0467_peptide | cytoplasm | - | - | -
r_PAS_chr3_0471_peptide_translation | 1430 H2O + 715 ATP + 715 GTP + 4 L-Tyrosyl-tRNA(Tyr) + 24 L-Alanyl-tRNA(Ala) + 19 L-Arginyl-tRNA(Arg) + 11 L-Asparaginyl-tRNA(Asn) + 10 L-Cysteinyl-tRNA(Cys) + 11 L-Glutaminyl-tRNA(Gln) + 30 Glycyl-tRNA(Gly) + 5 L-Histidyl-tRNA(His) + 27 L-Isoleucyl-tRNA(Ile) + 33 L-Leucyl-tRNA(Leu) + 23 L-Lysine-tRNA (Lys) + 6 L-Methionyl-tRNA (Met) + 12 L-Phenylalanyl-tRNA(Phe) + 20 L-Prolyl-tRNA(Pro) + 27 L-Seryl-tRNA(Ser) + 11 L-Threonyl-tRNA(Thr) + 2 L-Tryptophanyl-tRNA(Trp) + 33 L-Valyl-tRNA(Val) + 20 L-Aspartyl-tRNA(Asp) + 29 L-Glutamyl-tRNA(Glu) → 1430 H+ + 1430 Phosphate + 715 ADP + 715 GDP + 4 tRNA(Tyr) + 24 tRNA(Ala) + 19 tRNA(Arg) + 11 tRNA(Asn) + 10 tRNA(Cys) + 11 tRNA(Gln) + 30 tRNA(Gly) + 5 tRNA(His) + 27 tRNA(Ile) + 33 tRNA(Leu) + 23 tRNA(Lys) + 6 tRNA(Met) + 12 tRNA(Phe) + 20 tRNA(Pro) + 27 tRNA(Ser) + 11 tRNA(Thr) + 2 tRNA(Trp) + 33 tRNA(Val) + 20 tRNA(Asp) + 29 tRNA (Glu) + PAS_chr3_0471_peptide | cytoplasm | - | - | -
r_PAS_chr3_0482_peptide_translation | 2046 H2O + 1023 ATP + 1023 GTP + 23 L-Tyrosyl-tRNA(Tyr) + 32 L-Alanyl-tRNA(Ala) + 21 L-Arginyl-tRNA(Arg) + 21 L-Asparaginyl-tRNA(Asn) + 11 L-Cysteinyl-tRNA(Cys) + 22 L-Glutaminyl-tRNA(Gln) + 32 Glycyl-tRNA(Gly) + 8 L-Histidyl-tRNA(His) + 43 L-Isoleucyl-tRNA(Ile) + 54 L-Leucyl-tRNA(Leu) + 36 L-Lysine-tRNA (Lys) + 8 L-Methionyl-tRNA (Met) + 18 L-Phenylalanyl-tRNA(Phe) + 33 L-Prolyl-tRNA(Pro) + 31 L-Seryl-tRNA(Ser) + 31 L-Threonyl-tRNA(Thr) + 3 L-Tryptophanyl-tRNA(Trp) + 27 L-Valyl-tRNA(Val) + 27 L-Aspartyl-tRNA(Asp) + 30 L-Glutamyl-tRNA(Glu) → 2046 H+ + 2046 Phosphate + 1023 ADP + 1023 GDP + 23 tRNA(Tyr) + 32 tRNA(Ala) + 21 tRNA(Arg) + 21 tRNA(Asn) + 11 tRNA(Cys) + 22 tRNA(Gln) + 32 tRNA(Gly) + 8 tRNA(His) + 43 tRNA(Ile) + 54 tRNA(Leu) + 36 tRNA(Lys) + 8 tRNA(Met) + 18 tRNA(Phe) + 33 tRNA(Pro) + 31 tRNA(Ser) + 31 tRNA(Thr) + 3 tRNA(Trp) + 27 tRNA(Val) + 27 tRNA(Asp) + 30 tRNA (Glu) + PAS_chr3_0482_peptide | cytoplasm | - | - | -
r_PAS_chr3_0489_peptide_translation | 3418 H2O + 1709 ATP + 1709 GTP + 43 L-Tyrosyl-tRNA(Tyr) + 55 L-Alanyl-tRNA(Ala) + 32 L-Arginyl-tRNA(Arg) + 30 L-Asparaginyl-tRNA(Asn) + 7 L-Cysteinyl-tRNA(Cys) + 17 L-Glutaminyl-tRNA(Gln) + 57 Glycyl-tRNA(Gly) + 21 L-Histidyl-tRNA(His) + 69 L-Isoleucyl-tRNA(Ile) + 73 L-Leucyl-tRNA(Leu) + 49 L-Lysine-tRNA (Lys) + 14 L-Methionyl-tRNA (Met) + 50 L-Phenylalanyl-tRNA(Phe) + 44 L-Prolyl-tRNA(Pro) + 74 L-Seryl-tRNA(Ser) + 45 L-Threonyl-tRNA(Thr) + 15 L-Tryptophanyl-tRNA(Trp) + 73 L-Valyl-tRNA(Val) + 45 L-Aspartyl-tRNA(Asp) + 41 L-Glutamyl-tRNA(Glu) → 3418 H+ + 3418 Phosphate + 1709 ADP + 1709 GDP + 43 tRNA(Tyr) + 55 tRNA(Ala) + 32 tRNA(Arg) + 30 tRNA(Asn) + 7 tRNA(Cys) + 17 tRNA(Gln) + 57 tRNA(Gly) + 21 tRNA(His) + 69 tRNA(Ile) + 73 tRNA(Leu) + 49 tRNA(Lys) + 14 tRNA(Met) + 50 tRNA(Phe) + 44 tRNA(Pro) + 74 tRNA(Ser) + 45 tRNA(Thr) + 15 tRNA(Trp) + 73 tRNA(Val) + 45 tRNA(Asp) + 41 tRNA (Glu) + PAS_chr3_0489_peptide | cytoplasm | - | - | -
r_PAS_chr3_0495_peptide_translation | 3262 H2O + 1631 ATP + 1631 GTP + 24 L-Tyrosyl-tRNA(Tyr) + 62 L-Alanyl-tRNA(Ala) + 22 L-Arginyl-tRNA(Arg) + 28 L-Asparaginyl-tRNA(Asn) + 7 L-Cysteinyl-tRNA(Cys) + 24 L-Glutaminyl-tRNA(Gln) + 38 Glycyl-tRNA(Gly) + 11 L-Histidyl-tRNA(His) + 83 L-Isoleucyl-tRNA(Ile) + 101 L-Leucyl-tRNA(Leu) + 46 L-Lysine-tRNA (Lys) + 20 L-Methionyl-tRNA (Met) + 41 L-Phenylalanyl-tRNA(Phe) + 37 L-Prolyl-tRNA(Pro) + 80 L-Seryl-tRNA(Ser) + 46 L-Threonyl-tRNA(Thr) + 13 L-Tryptophanyl-tRNA(Trp) + 59 L-Valyl-tRNA(Val) + 37 L-Aspartyl-tRNA(Asp) + 36 L-Glutamyl-tRNA(Glu) → 3262 H+ + 3262 Phosphate + 1631 ADP + 1631 GDP + 24 tRNA(Tyr) + 62 tRNA(Ala) + 22 tRNA(Arg) + 28 tRNA(Asn) + 7 tRNA(Cys) + 24 tRNA(Gln) + 38 tRNA(Gly) + 11 tRNA(His) + 83 tRNA(Ile) + 101 tRNA(Leu) + 46 tRNA(Lys) + 20 tRNA(Met) + 41 tRNA(Phe) + 37 tRNA(Pro) + 80 tRNA(Ser) + 46 tRNA(Thr) + 13 tRNA(Trp) + 59 tRNA(Val) + 37 tRNA(Asp) + 36 tRNA (Glu) + PAS_chr3_0495_peptide | cytoplasm | - | - | -
r_PAS_chr3_0506_peptide_translation | 6186 H2O + 3093 ATP + 3093 GTP + 44 L-Tyrosyl-tRNA(Tyr) + 107 L-Alanyl-tRNA(Ala) + 61 L-Arginyl-tRNA(Arg) + 67 L-Asparaginyl-tRNA(Asn) + 17 L-Cysteinyl-tRNA(Cys) + 37 L-Glutaminyl-tRNA(Gln) + 114 Glycyl-tRNA(Gly) + 39 L-Histidyl-tRNA(His) + 110 L-Isoleucyl-tRNA(Ile) + 146 L-Leucyl-tRNA(Leu) + 111 L-Lysine-tRNA (Lys) + 30 L-Methionyl-tRNA (Met) + 62 L-Phenylalanyl-tRNA(Phe) + 61 L-Prolyl-tRNA(Pro) + 119 L-Seryl-tRNA(Ser) + 100 L-Threonyl-tRNA(Thr) + 13 L-Tryptophanyl-tRNA(Trp) + 123 L-Valyl-tRNA(Val) + 92 L-Aspartyl-tRNA(Asp) + 93 L-Glutamyl-tRNA(Glu) → 6186 H+ + 6186 Phosphate + 3093 ADP + 3093 GDP + 44 tRNA(Tyr) + 107 tRNA(Ala) + 61 tRNA(Arg) + 67 tRNA(Asn) + 17 tRNA(Cys) + 37 tRNA(Gln) + 114 tRNA(Gly) + 39 tRNA(His) + 110 tRNA(Ile) + 146 tRNA(Leu) + 111 tRNA(Lys) + 30 tRNA(Met) + 62 tRNA(Phe) + 61 tRNA(Pro) + 119 tRNA(Ser) + 100 tRNA(Thr) + 13 tRNA(Trp) + 123 tRNA(Val) + 92 tRNA(Asp) + 93 tRNA (Glu) + PAS_chr3_0506_peptide | cytoplasm | - | - | -
r_PAS_chr3_0507_peptide_translation | 2118 H2O + 1059 ATP + 1059 GTP + 22 L-Tyrosyl-tRNA(Tyr) + 41 L-Alanyl-tRNA(Ala) + 18 L-Arginyl-tRNA(Arg) + 19 L-Asparaginyl-tRNA(Asn) + 9 L-Cysteinyl-tRNA(Cys) + 16 L-Glutaminyl-tRNA(Gln) + 21 Glycyl-tRNA(Gly) + 9 L-Histidyl-tRNA(His) + 45 L-Isoleucyl-tRNA(Ile) + 37 L-Leucyl-tRNA(Leu) + 43 L-Lysine-tRNA (Lys) + 20 L-Methionyl-tRNA (Met) + 28 L-Phenylalanyl-tRNA(Phe) + 30 L-Prolyl-tRNA(Pro) + 35 L-Seryl-tRNA(Ser) + 23 L-Threonyl-tRNA(Thr) + 10 L-Tryptophanyl-tRNA(Trp) + 37 L-Valyl-tRNA(Val) + 35 L-Aspartyl-tRNA(Asp) + 31 L-Glutamyl-tRNA(Glu) → 2118 H+ + 2118 Phosphate + 1059 ADP + 1059 GDP + 22 tRNA(Tyr) + 41 tRNA(Ala) + 18 tRNA(Arg) + 19 tRNA(Asn) + 9 tRNA(Cys) + 16 tRNA(Gln) + 21 tRNA(Gly) + 9 tRNA(His) + 45 tRNA(Ile) + 37 tRNA(Leu) + 43 tRNA(Lys) + 20 tRNA(Met) + 28 tRNA(Phe) + 30 tRNA(Pro) + 35 tRNA(Ser) + 23 tRNA(Thr) + 10 tRNA(Trp) + 37 tRNA(Val) + 35 tRNA(Asp) + 31 tRNA (Glu) + PAS_chr3_0507_peptide | cytoplasm | - | - | -
r_PAS_chr3_0510_peptide_translation | 2238 H2O + 1119 ATP + 1119 GTP + 20 L-Tyrosyl-tRNA(Tyr) + 26 L-Alanyl-tRNA(Ala) + 34 L-Arginyl-tRNA(Arg) + 31 L-Asparaginyl-tRNA(Asn) + 3 L-Cysteinyl-tRNA(Cys) + 30 L-Glutaminyl-tRNA(Gln) + 19 Glycyl-tRNA(Gly) + 14 L-Histidyl-tRNA(His) + 33 L-Isoleucyl-tRNA(Ile) + 51 L-Leucyl-tRNA(Leu) + 56 L-Lysine-tRNA (Lys) + 9 L-Methionyl-tRNA (Met) + 14 L-Phenylalanyl-tRNA(Phe) + 20 L-Prolyl-tRNA(Pro) + 53 L-Seryl-tRNA(Ser) + 31 L-Threonyl-tRNA(Thr) + L-Tryptophanyl-tRNA(Trp) + 14 L-Valyl-tRNA(Val) + 40 L-Aspartyl-tRNA(Asp) + 60 L-Glutamyl-tRNA(Glu) → 2238 H+ + 2238 Phosphate + 1119 ADP + 1119 GDP + 20 tRNA(Tyr) + 26 tRNA(Ala) + 34 tRNA(Arg) + 31 tRNA(Asn) + 3 tRNA(Cys) + 30 tRNA(Gln) + 19 tRNA(Gly) + 14 tRNA(His) + 33 tRNA(Ile) + 51 tRNA(Leu) + 56 tRNA(Lys) + 9 tRNA(Met) + 14 tRNA(Phe) + 20 tRNA(Pro) + 53 tRNA(Ser) + 31 tRNA(Thr) + tRNA(Trp) + 14 tRNA(Val) + 40 tRNA(Asp) + 60 tRNA (Glu) + PAS_chr3_0510_peptide | cytoplasm | - | - | -